One subsystem of AGORA2 Escherichia coli E24377A, a genome-scale metabolic model of Escherichia coli E24377A, version 2.01: 3 reactions and 2 genes.

1. 6, 7-Dihydropteridine Reductase, EC 1.5.1.34
   6,7-dihydrobiopterin + proton + Nicotinamide adenine dinucleotide - reduced => Nicotinamide adenine dinucleotide + 5,6,7,8-tetrahydrobiopterin  (cytosol)
   Genes: ECE24377A_RS04470

2. GTP Cyclohydrolase I, EC 3.5.4.16
   GTP + Water => 7,8-dihydroneopterin 3-triphosphate(4-) + Formate + proton  (cytosol)
   Genes: 331111.12.2733_1.peg

3. NADPH:6, 7-Dihydropteridine Oxidoreductase Ec:1.5.1.34
   6,7-dihydrobiopterin + proton + Nicotinamide adenine dinucleotide phosphate - reduced => Nicotinamide adenine dinucleotide phosphate + 5,6,7,8-tetrahydrobiopterin  (cytosol)
   Genes: ECE24377A_RS04470

Genes: ECE24377A_RS04470, 331111.12.2733_1.peg

Subsystem: Tetrahydrobiopterin metabolism